Reactions with no subsystem in an organism that the file does not name (part 1 of 7)
Subsystem of test_dfba_model (Halo-GEM), a genome-scale metabolic model of an organism that the file does not name. It holds 2016 reactions and 418 genes.

1. acetylpolyamine amidohydrolase (arm)
   H2O + N-acetylputrescine → pmet_ACETYLPUTRESCINE-DEACETYLASE-RXN  (cytosol)

2. acetylpolyamine amidohydrolase (No1), EC 3.5.1.62
   pmet_ACETYLPUTRESCINE-DEACETYLASE-RXN + 0.00370076 prot_TD01GL000681 → Acetate + Putrescine  (cytosol)
   Genes: TD01GL000681
   Rhea 23412; KEGG R01156

3. acetate:cation symporter (reversible)
   Acetate [cytosol] + Sodium [cytosol] → Acetate [periplasm] + Sodium [periplasm]
   Genes: TD01GL003050

4. acetate:cation symporter
   Acetate [periplasm] + Sodium [periplasm] → Acetate [cytosol] + Sodium [cytosol]
   Genes: TD01GL003050

5. acetylpolyamine amidohydrolase (No2), EC 3.5.1.62
   pmet_ACETYLPUTRESCINE-DEACETYLASE-RXN + 1.917e-06 prot_TD01GL000682 → Acetate + Putrescine  (cytosol)
   Genes: TD01GL000682
   Rhea 23412; KEGG R01156

6. acetylpolyamine amidohydrolase (No3), EC 3.5.1.62
   pmet_ACETYLPUTRESCINE-DEACETYLASE-RXN + 2.631e-08 prot_TD01GL001329 → Acetate + Putrescine  (cytosol)
   Genes: TD01GL001329
   Rhea 23412; KEGG R01156

7. carbapenemase;beta-lactamase;penicillinase;PSE-4 beta-lactamase (arm)
   Beta-Lactams + H2O → pmet_BETA-LACTAMASE-RXN  (cytosol)

8. carbapenemase;beta-lactamase;penicillinase;PSE-4 beta-lactamase (No1), EC 3.5.2.6
   pmet_BETA-LACTAMASE-RXN + 0.000984025 prot_TD01GL000214 → CPD-8550 + H+  (cytosol)
   Genes: TD01GL000214
   KEGG R03743

9. carbapenemase;beta-lactamase;penicillinase;PSE-4 beta-lactamase (No2), EC 3.5.2.6
   pmet_BETA-LACTAMASE-RXN + 0.000934333 prot_TD01GL001616 → CPD-8550 + H+  (cytosol)
   Genes: TD01GL001616
   KEGG R03743

10. tRNA U34 hydroxylase
   O2 + 2 a tRNA uridine34 → 2 5-HYDROXYU34-TRNA  (cytosol)
   Genes: TD01GL003626

11. tRNA Um32 methyltransferase (arm)
   S-Adenosyl-L-methionine + Uridine32-in-tRNA → pmet_RXN-11867  (cytosol)

12. tRNA Um32 methyltransferase (No1), EC 2.1.1.200
   pmet_RXN-11867 + 0.000971173 prot_TD01GL002062 → 2'-O-methyluridine-containing rRNA + S-Adenosyl-L-homocysteine + H+  (cytosol)
   Genes: TD01GL002062
   Rhea 42937

13. tRNA Um32 methyltransferase (No2), EC 2.1.1.200
   pmet_RXN-11867 + 0.000680643 prot_TD01GL000666 → 2'-O-methyluridine-containing rRNA + S-Adenosyl-L-homocysteine + H+  (cytosol)
   Genes: TD01GL000666
   Rhea 42937

14. 3-phosphohydroxypyruvate phosphatase
   3-Phosphohydroxypyruvate + H2O → Hydroxypyruvate + phosphate  (cytosol)
   Genes: TD01GL001022
   Rhea 35544

15. peptidoglycan lytic endotransglycosylase (arm)
   CPD-18804 → pmet_RXN-17392  (cytosol)

16. peptidoglycan lytic endotransglycosylase (No1)
   pmet_RXN-17392 + 1.71297e-05 prot_TD01GL002635 → a mature peptidoglycan with (L-alanyl-gamma-D-glutamyl-meso-2,6-diaminopimeloyl-D-alanine) tetrapeptide + a mature peptidoglycan strand (non-reducing terminus)  (cytosol)
   Genes: TD01GL002635

17. peptidoglycan lytic endotransglycosylase (No2)
   pmet_RXN-17392 + 2.49137e-06 prot_TD01GL002363 → a mature peptidoglycan with (L-alanyl-gamma-D-glutamyl-meso-2,6-diaminopimeloyl-D-alanine) tetrapeptide + a mature peptidoglycan strand (non-reducing terminus)  (cytosol)
   Genes: TD01GL002363

18. peptidoglycan lytic endotransglycosylase (No3)
   pmet_RXN-17392 + 0.251804 prot_TD01GL001565 → a mature peptidoglycan with (L-alanyl-gamma-D-glutamyl-meso-2,6-diaminopimeloyl-D-alanine) tetrapeptide + a mature peptidoglycan strand (non-reducing terminus)  (cytosol)
   Genes: TD01GL001565

19. peptidoglycan lytic endotransglycosylase (No4)
   pmet_RXN-17392 + 0.0143514 prot_TD01GL001768 → a mature peptidoglycan with (L-alanyl-gamma-D-glutamyl-meso-2,6-diaminopimeloyl-D-alanine) tetrapeptide + a mature peptidoglycan strand (non-reducing terminus)  (cytosol)
   Genes: TD01GL001768

20. 2-iminoacetate deaminase
   Dehydroglycine + H2O + H+ → ammonium + Glyoxylate  (cytosol)
   Genes: TD01GL003211
   Rhea 33348

21. 2-keto-4-hydroxyglutarate aldolase (reversible) (No1), EC 4.1.3.42
   Glyoxylate + Pyruvate + 0.0162441 prot_TD01GL001439 → (4S)-4-hydroxy-2-oxoglutarate  (cytosol)
   Genes: TD01GL001439
   Rhea 35642

22. 2-keto-4-hydroxyglutarate aldolase (No1), EC 4.1.3.42
   (4S)-4-hydroxy-2-oxoglutarate + 6.43298e-07 prot_TD01GL001439 → Glyoxylate + Pyruvate  (cytosol)
   Genes: TD01GL001439
   Rhea 35642

23. 2-hydroxyethyldisulfide reductase
   2-hydroxyethyldisulfide + 2 Reduced glutathione → 2 2-mercaptoethanol + Oxidized glutathione  (cytosol)
   Genes: TD01GL001002 or TD01GL003027

24. serine endoprotease (arm)
   H2O + General-Protein-Substrates → pmet_RXN0-3182  (cytosol)

25. serine endoprotease (No1)
   pmet_RXN0-3182 + 7.36057e-06 prot_TD01GL002326 → 2 H+ + 2 C-terminal proteinogenic amino-acid residue  (cytosol)
   Genes: TD01GL002326

26. serine endoprotease (No2)
   pmet_RXN0-3182 + 0.000167554 prot_TD01GL002231 → 2 H+ + 2 C-terminal proteinogenic amino-acid residue  (cytosol)
   Genes: TD01GL002231

27. peptidyl-tRNA hydrolase (arm)
   H2O + N-Substituted-Aminoacyl-tRNA → pmet_AMINOCYL-TRNA-HYDROLASE-RXN  (cytosol)

28. peptidyl-tRNA hydrolase (No1), EC 3.1.1.29
   pmet_AMINOCYL-TRNA-HYDROLASE-RXN + 0.0130621 prot_TD01GL001182 → N-Substituted-Amino-Acids + H+ + an uncharged tRNA  (cytosol)
   Genes: TD01GL001182

29. peptidyl-tRNA hydrolase (No2), EC 3.1.1.29
   pmet_AMINOCYL-TRNA-HYDROLASE-RXN + 2.76138e-06 prot_TD01GL002749 → N-Substituted-Amino-Acids + H+ + an uncharged tRNA  (cytosol)
   Genes: TD01GL002749

30. tRNA threonylcarbamoyladenosine dehydratase
   ATP + N6-L-threonylcarbamoyladenine37-tRNAs → ADP + Cyclic-N6-threonylcarbamoyl-A37-tRNAs + H+ + phosphate  (cytosol)
   Genes: TD01GL000607

31. acyl-coA hydrolase (long chain);Acyl-coenzyme A thioesterase 9, mitochondrial;Cytosolic acyl coenzyme A thioester hydrolase;acyl-CoA thioesterase;S-acyl fatty acid synthase thioesterase, medium chain (arm)
   ACYL-COA + H2O → pmet_ACYL-COA-HYDROLASE-RXN  (cytosol)

32. acyl-coA hydrolase (long chain);Acyl-coenzyme A thioesterase 9, mitochondrial;Cytosolic acyl coenzyme A thioester hydrolase;acyl-CoA thioesterase;S-acyl fatty acid synthase thioesterase, medium chain (No1), EC 3.1.2.20
   pmet_ACYL-COA-HYDROLASE-RXN + 0.0150397 prot_TD01GL003102 → CoA + Carboxylates + H+  (cytosol)
   Genes: TD01GL003102
   Rhea 16782; KEGG R00383

33. acyl-coA hydrolase (long chain);Acyl-coenzyme A thioesterase 9, mitochondrial;Cytosolic acyl coenzyme A thioester hydrolase;acyl-CoA thioesterase;S-acyl fatty acid synthase thioesterase, medium chain (No2), EC 3.1.2.20
   pmet_ACYL-COA-HYDROLASE-RXN + 0.00027125 prot_TD01GL003728 → CoA + Carboxylates + H+  (cytosol)
   Genes: TD01GL003728
   Rhea 16782; KEGG R00383

34. cob(I)yrinic acid a,c-diamide adenosyltransferase;cobinamide adenosyltransferase (arm)
   2 ATP + 2 cob(II)yrinate a,c-diamide + Reduced-Flavoproteins → pmet_RXN-19339  (cytosol)

35. cob(I)yrinic acid a,c-diamide adenosyltransferase;cobinamide adenosyltransferase (No1), EC 2.5.1.17
   pmet_RXN-19339 + 0.0453845 prot_TD01GL001465 → 2 adenosyl-cob(III)yrinate a,c-diamide + Oxidized-Flavoproteins + 2 Inorganic triphosphate + 2 H+  (cytosol)
   Genes: TD01GL001465

36. cob(I)yrinic acid a,c-diamide adenosyltransferase;cobinamide adenosyltransferase (No2), EC 2.5.1.17
   pmet_RXN-19339 + 3.63216e-05 prot_TD01GL002370 → 2 adenosyl-cob(III)yrinate a,c-diamide + Oxidized-Flavoproteins + 2 Inorganic triphosphate + 2 H+  (cytosol)
   Genes: TD01GL002370

37. diguanylate cyclase (arm)
   2 GTP → pmet_RXN0-5359  (cytosol)

38. diguanylate cyclase (No1), EC 2.7.7.65
   pmet_RXN0-5359 + 2.08187e-07 prot_TD01GL000134 → cyclic di-3',5'-guanylate + 2 Diphosphate  (cytosol)
   Genes: TD01GL000134
   KEGG R08057

39. cyclic di-GMP phosphodiesterase;c-di-GMP phosphodiesterase (arm)
   cyclic di-3',5'-guanylate + H2O → pmet_RXN0-4181  (cytosol)

40. cyclic di-GMP phosphodiesterase;c-di-GMP phosphodiesterase (No1), EC 3.1.4.52
   pmet_RXN0-4181 + 0.00272402 prot_TD01GL002836 → 5-Phosphoguanylyl(3->5)guanosine + H+  (cytosol)
   Genes: TD01GL002836
   Rhea 24903; KEGG R08991

41. cyclic di-GMP phosphodiesterase;c-di-GMP phosphodiesterase (No2), EC 3.1.4.52
   pmet_RXN0-4181 + 0.0015888 prot_TD01GL002145 → 5-Phosphoguanylyl(3->5)guanosine + H+  (cytosol)
   Genes: TD01GL002145
   Rhea 24903; KEGG R08991

42. cyclic di-GMP phosphodiesterase;c-di-GMP phosphodiesterase (No3), EC 3.1.4.52
   pmet_RXN0-4181 + 0.00205628 prot_TD01GL003501 → 5-Phosphoguanylyl(3->5)guanosine + H+  (cytosol)
   Genes: TD01GL003501
   Rhea 24903; KEGG R08991

43. cyclic di-GMP phosphodiesterase;c-di-GMP phosphodiesterase (No4), EC 3.1.4.52
   pmet_RXN0-4181 + 0.00194595 prot_TD01GL000320 → 5-Phosphoguanylyl(3->5)guanosine + H+  (cytosol)
   Genes: TD01GL000320
   Rhea 24903; KEGG R08991

44. cyclic di-GMP phosphodiesterase;c-di-GMP phosphodiesterase (No5), EC 3.1.4.52
   pmet_RXN0-4181 + 6.32944e-05 prot_TD01GL003485 → 5-Phosphoguanylyl(3->5)guanosine + H+  (cytosol)
   Genes: TD01GL003485
   Rhea 24903; KEGG R08991

45. cyclic di-GMP phosphodiesterase;c-di-GMP phosphodiesterase (No6), EC 3.1.4.52
   pmet_RXN0-4181 + 7.12108e-05 prot_TD01GL003341 → 5-Phosphoguanylyl(3->5)guanosine + H+  (cytosol)
   Genes: TD01GL003341
   Rhea 24903; KEGG R08991

46. cyclic di-GMP phosphodiesterase;c-di-GMP phosphodiesterase (No7), EC 3.1.4.52
   pmet_RXN0-4181 + 0.00755796 prot_TD01GL003432 → 5-Phosphoguanylyl(3->5)guanosine + H+  (cytosol)
   Genes: TD01GL003432
   Rhea 24903; KEGG R08991

47. cyclic di-GMP phosphodiesterase;c-di-GMP phosphodiesterase (No8), EC 3.1.4.52
   pmet_RXN0-4181 + 8.52789e-06 prot_TD01GL003490 → 5-Phosphoguanylyl(3->5)guanosine + H+  (cytosol)
   Genes: TD01GL003490
   Rhea 24903; KEGG R08991

48. cyclic di-GMP phosphodiesterase;c-di-GMP phosphodiesterase (No9), EC 3.1.4.52
   pmet_RXN0-4181 + 0.000388145 prot_TD01GL003499 → 5-Phosphoguanylyl(3->5)guanosine + H+  (cytosol)
   Genes: TD01GL003499
   Rhea 24903; KEGG R08991

49. cyclic di-GMP phosphodiesterase;c-di-GMP phosphodiesterase (No10), EC 3.1.4.52
   pmet_RXN0-4181 + 0.000609635 prot_TD01GL003706 → 5-Phosphoguanylyl(3->5)guanosine + H+  (cytosol)
   Genes: TD01GL003706
   Rhea 24903; KEGG R08991

50. cyclic di-GMP phosphodiesterase;c-di-GMP phosphodiesterase (No11), EC 3.1.4.52
   pmet_RXN0-4181 + 1.02518e-05 prot_TD01GL002857 → 5-Phosphoguanylyl(3->5)guanosine + H+  (cytosol)
   Genes: TD01GL002857
   Rhea 24903; KEGG R08991

51. cyclic di-GMP phosphodiesterase;c-di-GMP phosphodiesterase (No12), EC 3.1.4.52
   pmet_RXN0-4181 + 1.81434e-06 prot_TD01GL000149 → 5-Phosphoguanylyl(3->5)guanosine + H+  (cytosol)
   Genes: TD01GL000149
   Rhea 24903; KEGG R08991

52. cyclic di-GMP phosphodiesterase;c-di-GMP phosphodiesterase (No13), EC 3.1.4.52
   pmet_RXN0-4181 + 2.19587e-05 prot_TD01GL002935 → 5-Phosphoguanylyl(3->5)guanosine + H+  (cytosol)
   Genes: TD01GL002935
   Rhea 24903; KEGG R08991

53. cyclic di-GMP phosphodiesterase;c-di-GMP phosphodiesterase (No14), EC 3.1.4.52
   pmet_RXN0-4181 + 0.000585749 prot_TD01GL002736 → 5-Phosphoguanylyl(3->5)guanosine + H+  (cytosol)
   Genes: TD01GL002736
   Rhea 24903; KEGG R08991

54. diguanylate cyclase (No2), EC 2.7.7.65
   pmet_RXN0-5359 + 0.00331858 prot_TD01GL003322 → cyclic di-3',5'-guanylate + 2 Diphosphate  (cytosol)
   Genes: TD01GL003322
   KEGG R08057

55. diguanylate cyclase (No3), EC 2.7.7.65
   pmet_RXN0-5359 + 0.0236985 prot_TD01GL003500 → cyclic di-3',5'-guanylate + 2 Diphosphate  (cytosol)
   Genes: TD01GL003500
   KEGG R08057

56. diguanylate cyclase (No4), EC 2.7.7.65
   pmet_RXN0-5359 + 0.01006 prot_TD01GL002470 → cyclic di-3',5'-guanylate + 2 Diphosphate  (cytosol)
   Genes: TD01GL002470
   KEGG R08057

57. diguanylate cyclase (No5), EC 2.7.7.65
   pmet_RXN0-5359 + 0.189754 prot_TD01GL001648 → cyclic di-3',5'-guanylate + 2 Diphosphate  (cytosol)
   Genes: TD01GL001648
   KEGG R08057

58. diguanylate cyclase (No6), EC 2.7.7.65
   pmet_RXN0-5359 + 1.08908e-06 prot_TD01GL003307 → cyclic di-3',5'-guanylate + 2 Diphosphate  (cytosol)
   Genes: TD01GL003307
   KEGG R08057

59. diguanylate cyclase (No7), EC 2.7.7.65
   pmet_RXN0-5359 + 7.33445e-06 prot_TD01GL002852 → cyclic di-3',5'-guanylate + 2 Diphosphate  (cytosol)
   Genes: TD01GL002852
   KEGG R08057

60. diguanylate cyclase (No8), EC 2.7.7.65
   pmet_RXN0-5359 + 4.99447e-06 prot_TD01GL002860 → cyclic di-3',5'-guanylate + 2 Diphosphate  (cytosol)
   Genes: TD01GL002860
   KEGG R08057

61. diguanylate cyclase (No9), EC 2.7.7.65
   pmet_RXN0-5359 + 0.012403 prot_TD01GL002773 → cyclic di-3',5'-guanylate + 2 Diphosphate  (cytosol)
   Genes: TD01GL002773
   KEGG R08057

62. diguanylate cyclase (No10), EC 2.7.7.65
   pmet_RXN0-5359 + 1.14868e-05 prot_TD01GL003433 → cyclic di-3',5'-guanylate + 2 Diphosphate  (cytosol)
   Genes: TD01GL003433
   KEGG R08057

63. diguanylate cyclase (No11), EC 2.7.7.65
   pmet_RXN0-5359 + 9.82304e-05 prot_TD01GL003604 → cyclic di-3',5'-guanylate + 2 Diphosphate  (cytosol)
   Genes: TD01GL003604
   KEGG R08057

64. diguanylate cyclase (No12), EC 2.7.7.65
   pmet_RXN0-5359 + 0.00777246 prot_TD01GL002455 → cyclic di-3',5'-guanylate + 2 Diphosphate  (cytosol)
   Genes: TD01GL002455
   KEGG R08057

65. allothreonine acetaldehyde-lyase (glycine-forming) (arm)
   ALLO-THR → pmet_RXN0-5234  (cytosol)

66. allothreonine acetaldehyde-lyase (glycine-forming) (No1)
   pmet_RXN0-5234 + 1.71373 prot_TD01GL000423 → Acetaldehyde + Glycine  (cytosol)
   Genes: TD01GL000423

67. L-allo-threonine aldolase (reversible) (No1), EC 4.1.2.48, 4.1.2.49
   Acetaldehyde + Glycine + 1.72035e-06 prot_TD01GL000854 → L-Allo-threonine  (cytosol)
   Genes: TD01GL000854
   Rhea 26209; KEGG R06171

68. L-allo-threonine aldolase (No1), EC 4.1.2.48, 4.1.2.49
   L-Allo-threonine + 7.0097e-07 prot_TD01GL000854 → Acetaldehyde + Glycine  (cytosol)
   Genes: TD01GL000854
   Rhea 26209; KEGG R06171

69. phenylserine aldolase (reversible) (No1), EC 4.1.2.26
   benzaldehyde + Glycine + 8.51919e-06 prot_TD01GL000854 → L-threo-3-phenylserine  (cytosol)
   Genes: TD01GL000854
   Rhea 21712; KEGG R01766

70. phenylserine aldolase (No1), EC 4.1.2.26
   L-threo-3-phenylserine + 2.96814e-07 prot_TD01GL000854 → benzaldehyde + Glycine  (cytosol)
   Genes: TD01GL000854
   Rhea 21712; KEGG R01766

71. 4-hydroxy-L-threonine aldolase (reversible) (No1), EC 4.1.2.48
   Glycolaldehyde + Glycine + 1.49735e-07 prot_TD01GL000854 → 4-Hydroxy-L-threonine  (cytosol)
   Genes: TD01GL000854
   Rhea 28782

72. 4-hydroxy-L-threonine aldolase (No1), EC 4.1.2.48
   4-Hydroxy-L-threonine + 9.75559e-05 prot_TD01GL000854 → Glycolaldehyde + Glycine  (cytosol)
   Genes: TD01GL000854
   Rhea 28782

73. Protein_synthesis
   0.295792 L-Arginine + 0.241055 L-Asparagine + 0.09158 L-Cysteine + 0.26316 L-Glutamine + 0.26316 L-Glutamate + 0.612638 Glycine + 0.094738 L-Histidine + 0.290529 L-Isoleucine + 0.513689 L-Alanine + 0.241055 L-Aspartate + 0.450531 L-Leucine + 0.343161 L-Lysine + 0.153686 L-Methionine + 0.185265 L-Phenylalanine + 0.221055 L-Proline + 0.215792 L-Serine + 0.253687 L-Threonine + 0.056843 L-Tryptophan + 0.137896 L-Tyrosine + 0.423162 L-Valine → protein  (cytosol)

74. Biomass_v1
   0.000223 10-Formyltetrahydrofolate [cytosol] + 0.000223 2-Octaprenyl-6-hydroxyphenol [cytosol] + 2.6e-05 [2Fe-2S] iron-sulfur cluster [cytosol] + 75.3772 ATP [cytosol] + 2e-06 Biotin [cytosol] + 0.000576 CoA [cytosol] + 70.0288 H2O [cytosol] + 0.00026 [4Fe-4S] iron-sulfur cluster [cytosol] + 5.5e-05 Undecaprenyl diphosphate [cytosol] + 0.013894 Two disacharide linked murein units, pentapeptide crosslinked tetrapeptide (A2pm->D-ala) (middle of chain) [periplasm] + 0.000223 FAD [cytosol] + 0.000223 5,10-Methylenetetrahydrofolate [cytosol] + 0.000447 NADP+ [cytosol] + 0.001831 NAD+ [cytosol] + 0.000223 Protoheme [cytosol] + 0.000223 Pyridoxal 5'-phosphate [cytosol] + 0.000223 Riboflavin [cytosol] + 0.000223 S-Adenosyl-L-methionine [cytosol] + 0.000223 Siroheme [cytosol] + 9.8e-05 Succinyl-CoA [cytosol] + 0.000223 5,6,7,8-Tetrahydrofolate [cytosol] + 0.000223 Thiamine diphosphate [cytosol] + DNA [cytosol] + ions [cytosol] + lipids [cytosol] + protein [cytosol] + rna [cytosol] → 75.3772 ADP [cytosol] + 75.3732 Phosphate [cytosol] + 0.773903 Diphosphate [cytosol] + 75.3772 H+ [cytosol]

75. allothreonine acetaldehyde-lyase (glycine-forming) (No2)
   pmet_RXN0-5234 + 3.1433e-06 prot_TD01GL002593 → Acetaldehyde + Glycine  (cytosol)
   Genes: TD01GL002593

76. tRNA Cm32 methyltransferase (arm)
   Cytidine-32-tRNAs + S-Adenosyl-L-methionine → pmet_RXN-11866  (cytosol)

77. tRNA Cm32 methyltransferase (No1), EC 2.1.1.200, 2.1.1.205
   pmet_RXN-11866 + 0.0246429 prot_TD01GL002062 → 2-O-Methylcytidine-32-tRNAs + S-Adenosyl-L-homocysteine + H+  (cytosol)
   Genes: TD01GL002062
   Rhea 42933

78. tRNA Cm32 methyltransferase (No2), EC 2.1.1.200, 2.1.1.205
   pmet_RXN-11866 + 0.00127223 prot_TD01GL000666 → 2-O-Methylcytidine-32-tRNAs + S-Adenosyl-L-homocysteine + H+  (cytosol)
   Genes: TD01GL000666
   Rhea 42933

79. m7GTP pyrophosphatase
   H2O + m7GTP → N7-methylguanosine 5'-phosphate + Diphosphate + H+  (cytosol)
   Genes: TD01GL002272

80. cobalamin adenosyltransferase (arm)
   2 ATP + 2 cob(II)alamin + Reduced-Flavoproteins → pmet_RXN-19335  (cytosol)

81. cobalamin adenosyltransferase (No1), EC 2.5.1.17
   pmet_RXN-19335 + 0.000372968 prot_TD01GL001465 → 2 Adenosylcobalamin + Oxidized-Flavoproteins + 2 Inorganic triphosphate + 2 H+  (cytosol)
   Genes: TD01GL001465

82. cobalamin adenosyltransferase (No2), EC 2.5.1.17
   pmet_RXN-19335 + 0.000239431 prot_TD01GL002370 → 2 Adenosylcobalamin + Oxidized-Flavoproteins + 2 Inorganic triphosphate + 2 H+  (cytosol)
   Genes: TD01GL002370

83. muramoyl pentapeptide carboxypeptidase;muramoylpentapeptide carboxypeptidase (arm)
   UDP-N-acetylmuramoyl-L-alanyl-D-glutamyl-meso-2,6-diaminopimeloyl-D-alanyl-D-alanine + H2O → pmet_3.4.17.8-RXN  (cytosol)

84. muramoyl pentapeptide carboxypeptidase;muramoylpentapeptide carboxypeptidase (No1), EC 3.4.17.8, 3.4.16.4
   pmet_3.4.17.8-RXN + 0.000169859 prot_TD01GL001567 → D-Alanine + UDP-N-acetylmuramoyl-L-alanyl-gamma-D-glutamyl-meso-2,6-diaminopimeloyl-D-alanine  (cytosol)
   Genes: TD01GL001567
   KEGG R08850

85. D-alanyl-D-alanine carboxypeptidase (reversible) (No1), EC 3.4.16.4
   N-acetyl-muramoyl-(L-alanyl-gamma-D-glutamyl-L-lysyl-D-alanine) + D-Alanine + 7.84115e-05 prot_TD01GL001567 → H2O + N-acetyl-muramoyl-(L-alanyl-gamma-D-glutamyl-L-lysyl-D-alanyl-D-alanine)  (cytosol)
   Genes: TD01GL001567

86. D-alanyl-D-alanine carboxypeptidase (No1), EC 3.4.16.4
   H2O + N-acetyl-muramoyl-(L-alanyl-gamma-D-glutamyl-L-lysyl-D-alanyl-D-alanine) + 0.0123334 prot_TD01GL001567 → N-acetyl-muramoyl-(L-alanyl-gamma-D-glutamyl-L-lysyl-D-alanine) + D-Alanine  (cytosol)
   Genes: TD01GL001567

87. D-alanyl-D-alanine carboxypeptidase (reversible) (No1), EC 3.4.16.4
   L-alanyl-gamma-D-glutamyl-L-lysyl-D-alanine + D-Alanine + 2.92287e-05 prot_TD01GL000214 → L-alanyl-gamma-D-glutamyl-L-lysyl-D-alanyl-D-alanine + H2O  (cytosol)
   Genes: TD01GL000214

88. D-alanyl-D-alanine carboxypeptidase (No1), EC 3.4.16.4
   L-alanyl-gamma-D-glutamyl-L-lysyl-D-alanyl-D-alanine + H2O + 0.00188439 prot_TD01GL000214 → L-alanyl-gamma-D-glutamyl-L-lysyl-D-alanine + D-Alanine  (cytosol)
   Genes: TD01GL000214

89. D-alanine oxidase (No1), EC 1.4.3.19
   H2O + D-Alanine + O2 + 1.29899e-07 prot_TD01GL003211 → ammonium + Hydrogen peroxide + Pyruvate  (cytosol)
   Genes: TD01GL003211
   Rhea 22689; KEGG R05861

90. D-alanyl-D-alanine carboxypeptidase (reversible) (arm)
   Nalpha,Nepsilon-diacetyl-lysyl-D-alanine + D-Alanine + H+ → pmet_RXN-19249_REV  (cytosol)

91. D-alanyl-D-alanine carboxypeptidase (reversible) (No1), EC 3.4.16.4
   pmet_RXN-19249_REV + 1.64432e-06 prot_TD01GL001567 → H2O + Nalpha,Nepsilon-diacetyl-lysyl-D-alanyl-D-alanine  (cytosol)
   Genes: TD01GL001567

92. D-alanyl-D-alanine carboxypeptidase (arm)
   H2O + Nalpha,Nepsilon-diacetyl-lysyl-D-alanyl-D-alanine → pmet_RXN-19249  (cytosol)

93. D-alanyl-D-alanine carboxypeptidase (No1), EC 3.4.16.4
   pmet_RXN-19249 + 0.0340421 prot_TD01GL001567 → Nalpha,Nepsilon-diacetyl-lysyl-D-alanine + D-Alanine + H+  (cytosol)
   Genes: TD01GL001567

94. D-alanyl-D-alanine carboxypeptidase (No2), EC 3.4.16.4
   pmet_RXN-19249 + 0.00122261 prot_TD01GL000214 → Nalpha,Nepsilon-diacetyl-lysyl-D-alanine + D-Alanine + H+  (cytosol)
   Genes: TD01GL000214

95. D-alanyl-D-alanine carboxypeptidase (reversible) (No2), EC 3.4.16.4
   pmet_RXN-19249_REV + 0.0180256 prot_TD01GL000214 → H2O + Nalpha,Nepsilon-diacetyl-lysyl-D-alanyl-D-alanine  (cytosol)
   Genes: TD01GL000214

96. muramoyl pentapeptide carboxypeptidase;muramoylpentapeptide carboxypeptidase (No2), EC 3.4.17.8, 3.4.16.4
   pmet_3.4.17.8-RXN + 2.11942e-06 prot_TD01GL000214 → D-Alanine + UDP-N-acetylmuramoyl-L-alanyl-gamma-D-glutamyl-meso-2,6-diaminopimeloyl-D-alanine  (cytosol)
   Genes: TD01GL000214
   KEGG R08850

97. protein-methionine-S-oxide reductase (arm)
   (2S)-2-amino-4-[(R)-methylsulfinyl]butanoic acid residue + Reduced thioredoxin → pmet_1.8.4.12-RXN  (cytosol)

98. protein-methionine-S-oxide reductase (No1), EC 1.8.4.12
   pmet_1.8.4.12-RXN + 0.00311263 prot_TD01GL001130 → H2O + Oxidized thioredoxin + Protein-L-methionine  (cytosol)
   Genes: TD01GL001130
   Rhea 24164; KEGG R07607

99. protein-methionine-S-oxide reductase (No2), EC 1.8.4.12
   pmet_1.8.4.12-RXN + 0.000245896 prot_TD01GL002558 → H2O + Oxidized thioredoxin + Protein-L-methionine  (cytosol)
   Genes: TD01GL002558
   Rhea 24164; KEGG R07607

100. bromoacetate dehalogenase
   bromoacetate + Reduced glutathione → bromide + S-(acet-2-yl)-glutathione + H+  (cytosol)
   Genes: TD01GL002192

101. chemotaxis protein methyltransferase (arm)
   Glu(-) + S-Adenosyl-L-methionine → pmet_CHER-RXN  (cytosol)

102. chemotaxis protein methyltransferase (No1), EC 2.1.1.80
   pmet_CHER-RXN + 0.000921941 prot_TD01GL000121 → S-Adenosyl-L-homocysteine + L-glutamate O(5)-methyl ester residue  (cytosol)
   Genes: TD01GL000121
   Rhea 24453; KEGG R02623

103. chemotaxis protein methyltransferase (No2), EC 2.1.1.80
   pmet_CHER-RXN + 1.55595 prot_TD01GL003319 → S-Adenosyl-L-homocysteine + L-glutamate O(5)-methyl ester residue  (cytosol)
   Genes: TD01GL003319
   Rhea 24453; KEGG R02623

104. 5'-ribonucleotidase;pyrimidine 5'-nucleotidase;nucleoside 5'-monophosphate phosphatase;ribonucleoside monophosphate phosphohydrolase;UMP phosphatase (arm)
   H2O + Ribonucleoside-Monophosphates → pmet_5-NUCLEOTID-RXN  (cytosol)

105. 5'-ribonucleotidase;pyrimidine 5'-nucleotidase;nucleoside 5'-monophosphate phosphatase;ribonucleoside monophosphate phosphohydrolase;UMP phosphatase (No1), EC 3.1.3.5
   pmet_5-NUCLEOTID-RXN + 0.0501286 prot_TD01GL002927 → phosphate + Ribonucleosides  (cytosol)
   Genes: TD01GL002927
   Rhea 12485; KEGG R07297

106. 5'-ribonucleotidase;pyrimidine 5'-nucleotidase;nucleoside 5'-monophosphate phosphatase;ribonucleoside monophosphate phosphohydrolase;UMP phosphatase (No2), EC 3.1.3.5
   pmet_5-NUCLEOTID-RXN + 0.000723798 prot_TD01GL000254 → phosphate + Ribonucleosides  (cytosol)
   Genes: TD01GL000254
   Rhea 12485; KEGG R07297

107. methionine sulfoxide reductase;methionine-S-sulfoxide reductase (arm)
   L-methionine-(S)-S-oxide + Reduced thioredoxin → pmet_1.8.4.13-RXN  (cytosol)

108. methionine sulfoxide reductase;methionine-S-sulfoxide reductase (No1), EC 1.8.4.13
   pmet_1.8.4.13-RXN + 0.000574105 prot_TD01GL001864 → H2O + L-Methionine + Oxidized thioredoxin  (cytosol)
   Genes: TD01GL001864
   Rhea 19995; KEGG R07606

109. methionine racemase (No1), EC 5.1.1.2
   L-Methionine + 5.23946e-08 prot_TD01GL002444 → D-Methionine  (cytosol)
   Genes: TD01GL002444
   Rhea 12495; KEGG R00655

110. methionine racemase (reversible) (No1), EC 5.1.1.2
   D-Methionine + 0.00655895 prot_TD01GL002444 → L-Methionine  (cytosol)
   Genes: TD01GL002444
   Rhea 12495; KEGG R00655

111. methionine sulfoxide reductase;methionine-S-sulfoxide reductase (No2), EC 1.8.4.13
   pmet_1.8.4.13-RXN + 0.000561784 prot_TD01GL002820 → H2O + L-Methionine + Oxidized thioredoxin  (cytosol)
   Genes: TD01GL002820
   Rhea 19995; KEGG R07606

112. lipoyl-protein ligase
   Gcv-H + Lipoyl-ACP → Acyl carrier protein + PROTEIN-LIPOYLLYSINE + H+  (cytosol)
   Genes: TD01GL001569

113. acyl-ACP synthetase (No1)
   Acyl carrier protein + ATP + CPD66-39 + 0.00673829 prot_TD01GL000828 → AMP + Diphosphate + Saturated-Fatty-Acyl-ACPs  (cytosol)
   Genes: TD01GL000828
   KEGG R07325

114. heptadecanoyl-[acp] elongase/decarboxylase (reversible) (No1)
   Acyl carrier protein + an oxidized electron carrier + 2 CO2 + CoA + 1-octadecene + 0.00091249 prot_TD01GL001163 → A(H2) + Heptadecanoyl-ACPs + Malonyl CoA + H+  (cytosol)
   Genes: TD01GL001163

115. selenate reductase (No1), EC 1.97.1.9
   A(H2) + Selenate + 0.000239565 prot_TD01GL003329 → an oxidized electron carrier + H2O + Selenite  (cytosol)
   Genes: TD01GL003329
   Rhea 14031; KEGG R07229

116. aldose sugar dehydrogenase (No1)
   an oxidized electron carrier + Aldoses + H2O + 2.86389e-05 prot_TD01GL002884 → Aldonic-Acids + A(H2) + H+  (cytosol)
   Genes: TD01GL002884

117. selenocysteine lyase (No1), EC 4.4.1.16
   A(H2) + L-selenocysteine + 5.89939e-05 prot_TD01GL001339 → an oxidized electron carrier + L-Alanine + 2 H+ + selenide  (cytosol)
   Genes: TD01GL001339
   Rhea 11632; KEGG R03599

118. D-2-hydroxyglutarate dehydrogenase (No1), EC 1.1.99.39
   an oxidized electron carrier + (R)-2-hydroxyglutarate + 0.173582 prot_TD01GL000685 → 2-Oxoglutarate + A(H2)  (cytosol)
   Genes: TD01GL000685

119. protein-arginine oxygenase (No1), EC 1.14.11.47
   2-Oxoglutarate + 50S-Ribosomal-subunit-protein-L16-Arg + O2 + 3.27878e-06 prot_TD01GL001101 → (3R)-3-hydroxy-L-arginine residue + CO2 + Succinate  (cytosol)
   Genes: TD01GL001101
   Rhea 41557

120. O-succinyl-L-homoserine sulfhydrylase (reversible) (No1), EC 2.5.1.48
   L-Homocysteine + H+ + Succinate + 2.64093e-06 prot_TD01GL001641 → hydrogen sulfide + O-Succinyl-L-homoserine  (cytosol)
   Genes: TD01GL001641
   Rhea 27829; KEGG R01288

121. O-succinyl-L-homoserine sulfhydrylase (No1), EC 2.5.1.48
   hydrogen sulfide + O-Succinyl-L-homoserine + 7.61446e-07 prot_TD01GL001641 → L-Homocysteine + H+ + Succinate  (cytosol)
   Genes: TD01GL001641
   Rhea 27829; KEGG R01288

122. succinatemdashcitramalate CoA-transferase (reversible) (No1), EC 2.8.3.22
   (3S)-citramalyl-CoA + Succinate + 0.00014173 prot_TD01GL003287 → (S)-citramalate + Succinyl-CoA  (cytosol)
   Genes: TD01GL003287
   Rhea 23531; KEGG R02956

123. succinatemdashcitramalate CoA-transferase (No1), EC 2.8.3.22
   (S)-citramalate + Succinyl-CoA + 3.23284e-07 prot_TD01GL003287 → (3S)-citramalyl-CoA + Succinate  (cytosol)
   Genes: TD01GL003287
   Rhea 23531; KEGG R02956

124. ornithine succinyltransferase (No1), EC 2.3.1.109
   Ornithine + Succinyl-CoA + 0.00087398 prot_TD01GL002786 → CoA + N2-Succinyl-L-ornithine + H+  (cytosol)
   Genes: TD01GL002786

125. L-proline trans-4-hydroxylase (No1), EC 1.14.11.57
   2-Oxoglutarate + O2 + L-Proline + 1.94067e-05 prot_TD01GL003173 → trans-4-hydroxy-L-proline + CO2 + Succinate  (cytosol)
   Genes: TD01GL003173
   Rhea 51509; KEGG R01252

126. hydroperoxidase;catalase-peroxidase (No1), EC 1.11.1.21
   A(H2) + Hydrogen peroxide + 1.51033e-05 prot_TD01GL003441 → an oxidized electron carrier + 2 H2O  (cytosol)
   Genes: TD01GL003441
   Rhea 30276; KEGG R03532

127. heptadecanoyl-[acp] elongase/decarboxylase (No1)
   A(H2) + Heptadecanoyl-ACPs + Malonyl CoA + H+ + 6.73977e-07 prot_TD01GL001163 → Acyl carrier protein + an oxidized electron carrier + 2 CO2 + CoA + 1-octadecene  (cytosol)
   Genes: TD01GL001163

128. octanoul-ACP synthetase (No1), EC 6.2.1.47
   Acyl carrier protein + ATP + Octanoate (n-C8:0) + 2.99795e-06 prot_TD01GL000828 → AMP + Octanoyl-ACP + Diphosphate  (cytosol)
   Genes: TD01GL000828
   Rhea 28023

129. 2-acylglycerophosphoethanolamine acyltransferase (reversible) (No1), EC 2.3.1.40
   Acyl carrier protein + L-1-PHOSPHATIDYL-ETHANOLAMINE + 0.0214157 prot_TD01GL000828 → 2-ACYL-GPE + Acyl-[acyl-carrier protein]  (cytosol)
   Genes: TD01GL000828
   Rhea 10307; KEGG R04864

130. 2-acyl lysophospholipase;2-acyl-lysophospholipase (No1)
   2-ACYL-GPE + H2O + 1.44342e-07 prot_TD01GL001207 → Carboxylates + Sn-Glycero-3-phosphoethanolamine + H+  (cytosol)
   Genes: TD01GL001207

131. 2-acylglycerophosphoethanolamine acyltransferase (No1), EC 2.3.1.40
   2-ACYL-GPE + Acyl-[acyl-carrier protein] + 0.0366381 prot_TD01GL000828 → Acyl carrier protein + L-1-PHOSPHATIDYL-ETHANOLAMINE  (cytosol)
   Genes: TD01GL000828
   Rhea 10307; KEGG R04864

132. phosphatidylglycerol synthase
   Glycerol + L-1-PHOSPHATIDYL-ETHANOLAMINE → Ethanolamine + L-1-PHOSPHATIDYL-GLYCEROL  (cytosol)
   Genes: TD01GL001889 or TD01GL003058

133. lipid kinase (No1)
   ATP + L-1-PHOSPHATIDYL-GLYCEROL + 0.0145187 prot_TD01GL002367 → ADP + 1-(3-sn-phosphatidyl)-sn-glycerol 3-phosphate + H+  (cytosol)
   Genes: TD01GL002367
   Rhea 34079

134. phosphoglycerol transferase (No1), EC 2.7.8.20
   L-1-PHOSPHATIDYL-GLYCEROL + MDO-D-Glucoses + 7.13863e-06 prot_TD01GL000011 → CPD-16400 + 1,2-Diacyl-sn-glycerol + H+  (cytosol)
   Genes: TD01GL000011
   KEGG R04511

135. phosphoglycerol transferase (reversible) (No1), EC 2.7.8.20
   CPD-16400 + 1,2-Diacyl-sn-glycerol + H+ + 0.00159315 prot_TD01GL000011 → L-1-PHOSPHATIDYL-GLYCEROL + MDO-D-Glucoses  (cytosol)
   Genes: TD01GL000011
   KEGG R04511

136. phospholipase A1 (No1), EC 3.1.1.32
   H2O + L-1-PHOSPHATIDYL-ETHANOLAMINE + 0.0270736 prot_TD01GL001207 → 2-ACYL-GPE + Fatty-Acids + H+  (cytosol)
   Genes: TD01GL001207

137. apolipoprotein N-acyltransferase (No1), EC 2.3.1.269
   Diacylglycerol-Prolipoproteins + L-1-PHOSPHATIDYL-ETHANOLAMINE + 1.24582e-05 prot_TD01GL001172 → 2-ACYL-GPE + H+ + N-acyl-(S-1,2-diacyl-sn-glyceryl)-L-cysteine residue  (cytosol)
   Genes: TD01GL001172

138. phospholipase A2;phosphatidylethanolamine sn-2 acylhydrolase (No1), EC 3.1.1.4
   H2O + L-1-PHOSPHATIDYL-ETHANOLAMINE + 0.00338394 prot_TD01GL001207 → 2-LYSOPHOSPHATIDYLETHANOLAMINES + Fatty-Acids + H+  (cytosol)
   Genes: TD01GL001207

139. 1-acyl-lysophospholipase;1-acyl lysophospholipase (No1), EC 3.1.1.5
   2-LYSOPHOSPHATIDYLETHANOLAMINES + H2O + 4.36253e-06 prot_TD01GL001207 → Carboxylates + Sn-Glycero-3-phosphoethanolamine + H+  (cytosol)
   Genes: TD01GL001207

140. isopentenyl-adenosine tRNA methylthiolase (No1), EC 2.8.4.3
   2-methylthio-N-dimethylallyladenosine37 in tRNA + A(H2) + 2 S-Adenosyl-L-methionine + S-sulfanyl-[sulfur acceptor] + 5.37611e-06 prot_TD01GL001176 → S-Adenosyl-L-homocysteine + an oxidized electron carrier + 5'-Deoxyadenosine + 2-methylsulfanyl-N6-dimethylallyladenosine37 in tRNA + L-Methionine + 2 H+ + Unsulfurated-Sulfur-Acceptors  (cytosol)
   Genes: TD01GL001176
   Rhea 37068

141. S-sulfanyl-[cysteine desulfurase]:[acceptor protein cysteine] sulfurtransferase;[cysteine desulfurase]-S-sulfanylcysteine:[acceptor protein]-cysteine sulfurtransferase
   C15812 + Unsulfurated-Sulfur-Acceptors → -Cys- + S-sulfanyl-[sulfur acceptor]  (cytosol)
   Genes: TD01GL000663
   Rhea 43891; KEGG R11529

142. S-sulfanyl-[cysteine desulfurase]:[acceptor protein cysteine] sulfurtransferase;[cysteine desulfurase]-S-sulfanylcysteine:[acceptor protein]-cysteine sulfurtransferase (reversible)
   -Cys- + S-sulfanyl-[sulfur acceptor] → C15812 + Unsulfurated-Sulfur-Acceptors  (cytosol)
   Genes: TD01GL000663
   Rhea 43891; KEGG R11529

143. tRNA cytosine32 2-sulfurtransferase (No1)
   ATP + 16S rRNA cytosine + C15812 + H+ + 2 Reduced-ferredoxins + 0.251882 prot_TD01GL003046 → 2-Thiocytosine-32-In-tRNAs + AMP + -Cys- + 2 Oxidized-ferredoxins + Diphosphate  (cytosol)
   Genes: TD01GL003046

144. L-cysteine desulfurase;cysteine desulfurtrase (arm)
   L-Cysteine + Unsulfurated-Sulfur-Acceptors → pmet_RXN-12588  (cytosol)

145. L-cysteine desulfurase;cysteine desulfurtrase (No1), EC 2.8.1.7
   pmet_RXN-12588 + 0.00085636 prot_TD01GL001339 → L-Alanine + S-sulfanyl-[sulfur acceptor]  (cytosol)
   Genes: TD01GL001339
   Rhea 43893

146. L-cysteine desulfurase;cysteine desulfurtrase (No2), EC 2.8.1.7
   pmet_RXN-12588 + 4.3048e-05 prot_TD01GL000663 → L-Alanine + S-sulfanyl-[sulfur acceptor]  (cytosol)
   Genes: TD01GL000663
   Rhea 43893

147. phthiodiolenone synthase (No1), EC 2.3.1.292
   2 (S)-methylmalonyl-CoA + Long-Chain-Acyl-ACPs + 3 Malonyl CoA + 5 NADPH + 10 H+ + 0.0128764 prot_TD01GL002476 → 5 CO2 + 5 CoA + 2 H2O + Carboxyphthiodiolenone-PpsAE + 5 NADP+  (cytosol)
   Genes: TD01GL002476

148. C31-phthiodiolenone synthase (No1), EC 2.3.1.292
   Arachidoyl-ACPs + 2 (S)-methylmalonyl-CoA + 3 Malonyl CoA + 5 NADPH + 10 H+ + 0.000916173 prot_TD01GL002476 → C32-carboxyphthiodiolenone-PpsAE + 5 CO2 + 5 CoA + 2 H2O + 5 NADP+  (cytosol)
   Genes: TD01GL002476

149. DNA-AP site lyase (arm)
   DNA containing an apurinic/apyrimidinic site → pmet_4.2.99.18-RXN  (cytosol)

150. DNA-AP site lyase (No1), EC 4.2.99.18
   pmet_4.2.99.18-RXN + 0.0003862 prot_TD01GL002020 → 3-terminal-unsaturated-sugars + 5-Phospho-terminated-DNAs + H+  (cytosol)
   Genes: TD01GL002020

151. DNA ligase (arm)
   3-Hydroxy-Terminated-DNAs + 5-Phospho-terminated-DNAs + NAD+ → pmet_DNA-LIGASE-NAD+-RXN  (cytosol)

152. DNA ligase (No1), EC 6.5.1.6, 6.5.1.2
   pmet_DNA-LIGASE-NAD+-RXN + 0.0210512 prot_TD01GL000056 → AMP + DNA-N + NMN + H+  (cytosol)
   Genes: TD01GL000056
   KEGG R00382

153. DNA ligase (No2), EC 6.5.1.6, 6.5.1.2
   pmet_DNA-LIGASE-NAD+-RXN + 9.0488e-05 prot_TD01GL000760 → AMP + DNA-N + NMN + H+  (cytosol)
   Genes: TD01GL000760
   KEGG R00382

154. DNA-AP site lyase (No2), EC 4.2.99.18
   pmet_4.2.99.18-RXN + 0.0652636 prot_TD01GL001891 → 3-terminal-unsaturated-sugars + 5-Phospho-terminated-DNAs + H+  (cytosol)
   Genes: TD01GL001891

155. lipid hydroperoxide peroxidase;Peroxiredoxin-1;peroxiredoxin;thiol peroxidase;thioredoxin-dependent peroxiredoxin (arm)
   Alkyl-Hydro-Peroxides + Reduced thioredoxin → pmet_1.11.1.15-RXN  (cytosol)

156. lipid hydroperoxide peroxidase;Peroxiredoxin-1;peroxiredoxin;thiol peroxidase;thioredoxin-dependent peroxiredoxin (No1)
   pmet_1.11.1.15-RXN + 3.61453e-06 prot_TD01GL003088 → Alcohols + H2O + Oxidized thioredoxin  (cytosol)
   Genes: TD01GL003088
   KEGG R07180

157. lipid hydroperoxide peroxidase;Peroxiredoxin-1;peroxiredoxin;thiol peroxidase;thioredoxin-dependent peroxiredoxin (No2)
   pmet_1.11.1.15-RXN + 0.000132493 prot_TD01GL001016 → Alcohols + H2O + Oxidized thioredoxin  (cytosol)
   Genes: TD01GL001016
   KEGG R07180

158. lipid hydroperoxide peroxidase;Peroxiredoxin-1;peroxiredoxin;thiol peroxidase;thioredoxin-dependent peroxiredoxin (No3)
   pmet_1.11.1.15-RXN + 0.00174407 prot_TD01GL000909 → Alcohols + H2O + Oxidized thioredoxin  (cytosol)
   Genes: TD01GL000909
   KEGG R07180

159. tRNA-dihydrouridine16 synthase;tRNA-dihydrouridine synthase (arm)
   NADPH + H+ + tRNA-uridines → pmet_RXN0-1281  (cytosol)

160. tRNA-dihydrouridine16 synthase;tRNA-dihydrouridine synthase (No1)
   pmet_RXN0-1281 + 0.0106923 prot_TD01GL001046 → NADP+ + tRNA-Dihydrouridines  (cytosol)
   Genes: TD01GL001046

161. tRNA-dihydrouridine16 synthase;tRNA-dihydrouridine synthase (No2)
   pmet_RXN0-1281 + 2.77972e-07 prot_TD01GL000743 → NADP+ + tRNA-Dihydrouridines  (cytosol)
   Genes: TD01GL000743

162. tRNA-dihydrouridine16 synthase;tRNA-dihydrouridine synthase (No3)
   pmet_RXN0-1281 + 0.000663877 prot_TD01GL002045 → NADP+ + tRNA-Dihydrouridines  (cytosol)
   Genes: TD01GL002045

163. methionine-(R)-sulfoxide reductase;methionine sulfoxide reductase (arm)
   L-methionine-(R)-S-oxide + Reduced thioredoxin → pmet_1.8.4.14-RXN  (cytosol)

164. methionine-(R)-sulfoxide reductase;methionine sulfoxide reductase (No1), EC 1.8.4.14
   pmet_1.8.4.14-RXN + 2.4699e-05 prot_TD01GL001130 → H2O + L-Methionine + Oxidized thioredoxin  (cytosol)
   Genes: TD01GL001130
   Rhea 21262; KEGG R07608

165. methionine-(R)-sulfoxide reductase;methionine sulfoxide reductase (No2), EC 1.8.4.14
   pmet_1.8.4.14-RXN + 0.000133186 prot_TD01GL002558 → H2O + L-Methionine + Oxidized thioredoxin  (cytosol)
   Genes: TD01GL002558
   Rhea 21262; KEGG R07608

166. methionine-(R)-sulfoxide reductase;methionine sulfoxide reductase (No3), EC 1.8.4.14
   pmet_1.8.4.14-RXN + 0.000425401 prot_TD01GL001660 → H2O + L-Methionine + Oxidized thioredoxin  (cytosol)
   Genes: TD01GL001660
   Rhea 21262; KEGG R07608

167. serine/threonine protein kinase (arm)
   ATP + Protein-L-serine-or-L-threonine → pmet_PROTEIN-KINASE-RXN  (cytosol)

168. serine/threonine protein kinase (No1), EC 2.7.11.21, 2.7.11.22, 2.7.11.13, 2.7.11.1, 2.7.11.17, 2.7.11.12
   pmet_PROTEIN-KINASE-RXN + 3.19338 prot_TD01GL002051 → ADP + H+ + Protein-Ser-or-Thr-phosphate  (cytosol)
   Genes: TD01GL002051
   Rhea 17990

169. serine/threonine protein kinase (No2), EC 2.7.11.21, 2.7.11.22, 2.7.11.13, 2.7.11.1, 2.7.11.17, 2.7.11.12
   pmet_PROTEIN-KINASE-RXN + 0.149278 prot_TD01GL002666 → ADP + H+ + Protein-Ser-or-Thr-phosphate  (cytosol)
   Genes: TD01GL002666
   Rhea 17990

170. protein-methionine-S-oxide reductase (arm)
   (2S)-2-amino-4-[(S)-methylsulfinyl]butanoic acid residue + Reduced thioredoxin → pmet_RXN-8668  (cytosol)

171. protein-methionine-S-oxide reductase (No1), EC 1.8.4.11
   pmet_RXN-8668 + 0.000107515 prot_TD01GL001864 → H2O + Oxidized thioredoxin + Protein-L-methionine  (cytosol)
   Genes: TD01GL001864
   Rhea 14219; KEGG R04120

172. protein-methionine-S-oxide reductase (No2), EC 1.8.4.11
   pmet_RXN-8668 + 9.42297e-05 prot_TD01GL002820 → H2O + Oxidized thioredoxin + Protein-L-methionine  (cytosol)
   Genes: TD01GL002820
   Rhea 14219; KEGG R04120

173. S-adenosyl-L-methionine:glutathione methyltransferase (arm)
   Reduced glutathione + S-Adenosyl-L-methionine → pmet_RXN-19922  (cytosol)

174. S-adenosyl-L-methionine:glutathione methyltransferase (No1)
   pmet_RXN-19922 + 3.33127e-05 prot_TD01GL000121 → S-Adenosyl-L-homocysteine + H+ + S-methylglutathione  (cytosol)
   Genes: TD01GL000121